4 hydroxyphenylacetate catabolism in Numidum massiliense mt3
Subsystem of EMBL GEMs Numidum massiliense mt3, a genome-scale metabolic model of Numidum massiliense mt3. It holds 5 reactions and 5 genes.
The model file names no subsystems; reactions are grouped by the subsystem or pathway that their identifiers have in BiGG, VMH, KEGG or MetaCyc, so a group may be only a fragment of its pathway.

1. 4 hydroxyphenylacetate 3 monooxygenase FADH2 (4HOXPACMOF), EC 1.14.14.9
   Flavin adenine dinucleotide reduced + O2 + 4-Hydroxyphenylacetate -> Flavin adenine dinucleotide oxidized + H2O + 3-4-Dihydroxyphenylacetate  (cytosol)
   Genes: WP_054950323.1

2. 3 4 dihydroxyphenylacetate 2 3 dioxygenase (DHPDO), EC 1.13.11.15
   O2 + 3-4-Dihydroxyphenylacetate -> H+ + 2-Hydroxy-5-carboxymethylmuconate-Semialdehyde  (cytosol)
   Genes: WP_054950160.1

3. 4 carboxy 2 hydroxymuconate 6 semialdehyde dehydrogenase (CMCMSAD), EC 1.2.1.60
   H2O + Nicotinamide adenine dinucleotide + 2-Hydroxy-5-carboxymethylmuconate-Semialdehyde -> 2 H+ + Nicotinamide adenine dinucleotide - reduced + 5-Carboxymethyl-2-hydroxymuconate  (cytosol)
   Genes: WP_054950324.1 or WP_054950836.1

4. 4 hydroxyphenylacetate 3 monooxygenase nadh (HPA3MO), EC 1.14.14.9
   H+ + Nicotinamide adenine dinucleotide - reduced + O2 + 4-Hydroxyphenylacetate -> H2O + Nicotinamide adenine dinucleotide + 3-4-Dihydroxyphenylacetate  (cytosol)
   Genes: WP_054950323.1

5. 5 carboxy 2 oxohept 3 enedioate decarboxylation (OPTCCL)
   H+ + 5-Carboxy-2-oxohept-3-enedioate -> CO2 + 2-Hydroxyhepta-2-4-dienedioate  (cytosol)
   Genes: WP_054950273.1

Genes: WP_054950323.1, WP_054950324.1, WP_054950836.1, WP_054950160.1, WP_054950273.1